Cell Envelope Biosynthesis in Lactobacillus suebicus DSM 5007 KCTC 3549
Subsystem of EMBL GEMs Lactobacillus suebicus DSM 5007 KCTC 3549, a genome-scale metabolic model of Lactobacillus suebicus DSM 5007 KCTC 3549. It holds 99 reactions and 32 genes.
The model file names no subsystems; reactions are grouped by the subsystem or pathway that their identifiers have in BiGG, VMH, KEGG or MetaCyc, so a group may be only a fragment of its pathway.

- Acetoacetyl-ACP + H+ + NADPH <-> (3R)-3-Hydroxyacyl-[acyl-carrier protein] + NADP+ in the cytosol. 3-oxoacyl-[acyl-carrier-protein] reductase (n-C4:0) (EC 1.1.1.100), encoded by WP_010621841.1 or WP_010622050.1 or WP_010622364.1 or WP_010622541.1 or WP_010622661.1.
- (3R)-3-Hydroxyacyl-[acyl-carrier protein] -> But-2-enoyl-[acyl-carrier protein] + H2O in the cytosol. 3-hydroxyacyl-[acyl-carrier-protein] dehydratase (n-C4:0) (EC 4.2.1.58), encoded by WP_010622536.1.
- But-2-enoyl-[acyl-carrier protein] + H+ + NADH -> Butyryl-ACP (n-C4:0ACP) + NAD+ in the cytosol. Enoyl-[acyl-carrier-protein] reductase (NADH) (n-C4:0) (EC 2.3.1.-), encoded by WP_010622548.1.
- Butyryl-ACP (n-C4:0ACP) + H+ + Malonyl-[acyl-carrier protein] -> 3-Oxohexanoyl-[acyl-carrier protein] + Acyl carrier protein + CO2 in the cytosol. 3-oxoacyl-[acyl-carrier-protein] synthase (n-C6:0) (EC 2.3.1.86), encoded by WP_010622538.1 or WP_010622542.1 or WP_010622984.1.
- 3-Oxohexanoyl-[acyl-carrier protein] + H+ + NADPH <-> (R)-3-Hydroxyhexanoyl-[acyl-carrier protein] + NADP+ in the cytosol. 3-oxoacyl-[acyl-carrier-protein] reductase (n-C6:0) (EC 2.3.1.86), encoded by WP_010621841.1 or WP_010622050.1 or WP_010622364.1 or WP_010622541.1 or WP_010622661.1.
- (R)-3-Hydroxyhexanoyl-[acyl-carrier protein] -> H2O + Trans-Hex-2-enoyl-[acyl-carrier protein] in the cytosol. 3-hydroxyacyl-[acyl-carrier-protein] dehydratase (n-C6:0) (EC 4.2.1.59), encoded by WP_010622536.1.
- H+ + NADH + Trans-Hex-2-enoyl-[acyl-carrier protein] -> Hexanoyl-ACP (n-C6:0ACP) + NAD+ in the cytosol. Enoyl-[acyl-carrier-protein] reductase (NADH) (n-C6:0) (EC 2.3.1.-), encoded by WP_010622548.1.
- H+ + Hexanoyl-ACP (n-C6:0ACP) + Malonyl-[acyl-carrier protein] -> 3-Oxooctanoyl-[acyl-carrier protein] + Acyl carrier protein + CO2 in the cytosol. 3-oxoacyl-[acyl-carrier-protein] synthase (n-C8:0) (EC 2.3.1.86), encoded by WP_010622538.1 or WP_010622542.1 or WP_010622984.1.
- 3-Oxooctanoyl-[acyl-carrier protein] + H+ + NADPH <-> (R)-3-Hydroxyoctanoyl-[acyl-carrier protein] + NADP+ in the cytosol. 3-oxoacyl-[acyl-carrier-protein] reductase (n-C8:0) (EC 2.3.1.86), encoded by WP_010621841.1 or WP_010622050.1 or WP_010622364.1 or WP_010622541.1 or WP_010622661.1.
- (R)-3-Hydroxyoctanoyl-[acyl-carrier protein] -> H2O + Trans-Oct-2-enoyl-[acyl-carrier protein] in the cytosol. 3-hydroxyacyl-[acyl-carrier-protein] dehydratase (n-C8:0) (EC 4.2.1.59), encoded by WP_010622536.1.
- H+ + NADH + Trans-Oct-2-enoyl-[acyl-carrier protein] -> NAD+ + Octanoyl-ACP (n-C8:0ACP) in the cytosol. Enoyl-[acyl-carrier-protein] reductase (NADH) (n-C8:0) (EC 2.3.1.-), encoded by WP_010622548.1.
- H+ + Malonyl-[acyl-carrier protein] + Octanoyl-ACP (n-C8:0ACP) -> 3-Oxodecanoyl-[acyl-carrier protein] + Acyl carrier protein + CO2 in the cytosol. 3-oxoacyl-[acyl-carrier-protein] synthase (n-C10:0) (EC 2.3.1.86), encoded by WP_010622538.1 or WP_010622542.1 or WP_010622984.1.
- 3-Oxodecanoyl-[acyl-carrier protein] + H+ + NADPH <-> (R)-3-Hydroxydecanoyl-[acyl-carrier protein] + NADP+ in the cytosol. 3-oxoacyl-[acyl-carrier-protein] reductase (n-C10:0) (EC 2.3.1.86), encoded by WP_010621841.1 or WP_010622050.1 or WP_010622364.1 or WP_010622541.1 or WP_010622661.1.
- (R)-3-Hydroxydecanoyl-[acyl-carrier protein] -> H2O + Trans-Dec-2-enoyl-[acyl-carrier protein] in the cytosol. 3-hydroxyacyl-[acyl-carrier-protein] dehydratase (n-C10:0) (EC 4.2.1.59), encoded by WP_010622536.1.
- H+ + NADH + Trans-Dec-2-enoyl-[acyl-carrier protein] -> Decanoyl-ACP (n-C10:0ACP) + NAD+ in the cytosol. Enoyl-[acyl-carrier-protein] reductase (NADH) (n-C10:0) (EC 2.3.1.-), encoded by WP_010622548.1.
- Decanoyl-ACP (n-C10:0ACP) + H+ + Malonyl-[acyl-carrier protein] -> 3-Oxododecanoyl-[acyl-carrier protein] + Acyl carrier protein + CO2 in the cytosol. 3-oxoacyl-[acyl-carrier-protein] synthase (n-C12:0) (EC 2.3.1.86), encoded by WP_010622538.1 or WP_010622542.1 or WP_010622984.1.
- 3-Oxododecanoyl-[acyl-carrier protein] + H+ + NADPH <-> (R)-3-Hydroxydodecanoyl-[acyl-carrier protein] + NADP+ in the cytosol. 3-oxoacyl-[acyl-carrier-protein] reductase (n-C12:0) (EC 2.3.1.86), encoded by WP_010621841.1 or WP_010622050.1 or WP_010622364.1 or WP_010622541.1 or WP_010622661.1.
- (R)-3-Hydroxydodecanoyl-[acyl-carrier protein] -> H2O + Trans-Dodec-2-enoyl-[acyl-carrier protein] in the cytosol. 3-hydroxyacyl-[acyl-carrier-protein] dehydratase (n-C12:0) (EC 4.2.1.59), encoded by WP_010622536.1.
- H+ + NADH + Trans-Dodec-2-enoyl-[acyl-carrier protein] -> Dodecanoyl-ACP (n-C12:0ACP) + NAD+ in the cytosol. Enoyl-[acyl-carrier-protein] reductase (NADH) (n-C12:0) (EC 2.3.1.-), encoded by WP_010622548.1.
- Dodecanoyl-ACP (n-C12:0ACP) + H+ + Malonyl-[acyl-carrier protein] -> 3-Oxotetradecanoyl-[acyl-carrier protein] + Acyl carrier protein + CO2 in the cytosol. 3-oxoacyl-[acyl-carrier-protein] synthase (n-C14:0) (EC 2.3.1.86), encoded by WP_010622538.1 or WP_010622542.1 or WP_010622984.1.
- 3-Oxotetradecanoyl-[acyl-carrier protein] + H+ + NADPH <-> (R)-3-Hydroxytetradecanoyl-[acyl-carrier protein] + NADP+ in the cytosol. 3-oxoacyl-[acyl-carrier-protein] reductase (n-C14:0) (EC 2.3.1.86), encoded by WP_010621841.1 or WP_010622050.1 or WP_010622364.1 or WP_010622541.1 or WP_010622661.1.
- (R)-3-Hydroxytetradecanoyl-[acyl-carrier protein] -> H2O + Trans-Tetradec-2-enoyl-[acyl-carrier protein] in the cytosol. 3-hydroxyacyl-[acyl-carrier-protein] dehydratase (n-C14:0) (EC 4.2.1.59), encoded by WP_010622536.1.
- H+ + NADH + Trans-Tetradec-2-enoyl-[acyl-carrier protein] -> Myristoyl-ACP (n-C14:0ACP) + NAD+ in the cytosol. Enoyl-[acyl-carrier-protein] reductase (NADH) (n-C14:0) (EC 2.3.1.-), encoded by WP_010622548.1.
- H+ + Malonyl-[acyl-carrier protein] + Myristoyl-ACP (n-C14:0ACP) -> 3-Oxohexadecanoyl-[acyl-carrier protein] + Acyl carrier protein + CO2 in the cytosol. 3-oxoacyl-[acyl-carrier-protein] synthase (n-C16:0) (EC 2.3.1.86), encoded by WP_010622538.1 or WP_010622542.1 or WP_010622984.1.
- 3-Oxohexadecanoyl-[acyl-carrier protein] + H+ + NADPH <-> R-3-hydroxypalmitoyl-[acyl-carrier protein] + NADP+ in the cytosol. 3-oxoacyl-[acyl-carrier-protein] reductase (n-C16:0) (EC 2.3.1.86), encoded by WP_010621841.1 or WP_010622050.1 or WP_010622364.1 or WP_010622541.1 or WP_010622661.1.
- R-3-hydroxypalmitoyl-[acyl-carrier protein] -> H2O + Trans-Hexadec-2-enoyl-[acyl-carrier protein] in the cytosol. 3-hydroxyacyl-[acyl-carrier-protein] dehydratase (n-C16:0) (EC 4.2.1.59), encoded by WP_010622536.1.
- H+ + NADH + Trans-Hexadec-2-enoyl-[acyl-carrier protein] -> NAD+ + Palmitoyl-ACP (n-C16:0ACP) in the cytosol. Enoyl-[acyl-carrier-protein] reductase (NADH) (n-C16:0) (EC 1.3.1.9), encoded by WP_010622548.1.
- H+ + Malonyl-[acyl-carrier protein] + Palmitoyl-ACP (n-C16:0ACP) -> 3-Oxooctadecanoyl-[acyl-carrier protein] + Acyl carrier protein + CO2 in the cytosol. 3-oxoacyl-[acyl-carrier-protein] synthase (n-C18:0) (EC 2.3.1.41), encoded by WP_010622538.1 or WP_010622542.1 or WP_010622984.1.
- 3-Oxooctadecanoyl-[acyl-carrier protein] + H+ + NADPH <-> (R)-3-Hydroxyoctadecanoyl-[acyl-carrier protein] + NADP+ in the cytosol. 3-oxoacyl-[acyl-carrier-protein] reductase (n-C18:0) (EC 1.1.1.100), encoded by WP_010621841.1 or WP_010622050.1 or WP_010622364.1 or WP_010622541.1 or WP_010622661.1.
- (R)-3-Hydroxyoctadecanoyl-[acyl-carrier protein] -> H2O + Trans-octadec-2-enoyl-[acyl-carrier protein] in the cytosol. 3-hydroxyacyl-[acyl-carrier-protein] dehydratase (n-C18:0) (EC 4.2.1.61), encoded by WP_010622536.1.
- H+ + NADH + Trans-octadec-2-enoyl-[acyl-carrier protein] -> NAD+ + Octadecanoyl-ACP (n-C18:0ACP) in the cytosol. Enoyl-[acyl-carrier-protein] reductase (NADH) (n-C18:0) (EC 1.3.1.9), encoded by WP_010622548.1.
- H+ + NADPH + Trans-octadec-2-enoyl-[acyl-carrier protein] -> NADP+ + Octadecanoyl-ACP (n-C18:0ACP) in the cytosol. Enoyl-[acyl-carrier-protein] reductase (NADPH) (n-C18:0) (EC 1.3.1.10), encoded by WP_010622548.1.
- Acyl carrier protein + ATP + Tetradecanoate (n-C14:0) -> AMP + Myristoyl-ACP (n-C14:0ACP) + Diphosphate in the cytosol. Acyl-[acyl-carrier-protein] synthetase (n-C14:0) (EC 6.2.1.20), no gene assigned.
- Acyl carrier protein + ATP + Hexadecanoate (n-C16:0) -> AMP + Palmitoyl-ACP (n-C16:0ACP) + Diphosphate in the cytosol. Acyl-[acyl-carrier-protein] synthetase  (n-C16:0) (EC 6.2.1.20), no gene assigned.
- Acyl carrier protein + ATP + Octadecanoate (n-C18:0) -> AMP + Octadecanoyl-ACP (n-C18:0ACP) + Diphosphate in the cytosol. Acyl-[acyl-carrier-protein] synthetase  (n-C18:0) (EC 6.2.1.20), no gene assigned.
- Acyl carrier protein + ATP + Dodecanoate (n-C12:0) -> AMP + Dodecanoyl-ACP (n-C12:0ACP) + Diphosphate in the cytosol. Acyl-[acyl-carrier-protein] synthetase  (n-C12:0) (EC 6.2.1.), no gene assigned.
- H+ + NADPH + Trans-Hexadec-2-enoyl-[acyl-carrier protein] -> NADP+ + Palmitoyl-ACP (n-C16:0ACP) in the cytosol. Enoyl-[acyl-carrier-protein] reductase (NADPH) (n-C16:0) (EC 1.3.1.10), encoded by WP_010622548.1.
- H+ + NADPH + Trans-Tetradec-2-enoyl-[acyl-carrier protein] -> Myristoyl-ACP (n-C14:0ACP) + NADP+ in the cytosol. Enoyl-[acyl-carrier-protein] reductase (NADPH) (n-C14:0) (EC 2.3.1.86), encoded by WP_010622548.1.
- H+ + NADPH + Trans-Dodec-2-enoyl-[acyl-carrier protein] -> Dodecanoyl-ACP (n-C12:0ACP) + NADP+ in the cytosol. Enoyl-[acyl-carrier-protein] reductase (NADPH) (n-C12:0) (EC 2.3.1.86), encoded by WP_010622548.1.
- H+ + NADPH + Trans-Dec-2-enoyl-[acyl-carrier protein] -> Decanoyl-ACP (n-C10:0ACP) + NADP+ in the cytosol. Enoyl-[acyl-carrier-protein] reductase (NADPH) (n-C10:0) (EC 2.3.1.86), encoded by WP_010622548.1.
- Trans-Dec-2-enoyl-[acyl-carrier protein] <-> Cis-dec-3-enoyl-[acyl-carrier protein] (n-C10:1) in the cytosol. Trans-2-decenoyl-ACP isomerase, encoded by WP_010622536.1.
- Cis-dec-3-enoyl-[acyl-carrier protein] (n-C10:1) + H+ + Malonyl-[acyl-carrier protein] -> 3-oxo-cis-dodec-5-enoyl-[acyl-carrier protein] + Acyl carrier protein + CO2 in the cytosol. 3-oxoacyl-[acyl-carrier-protein] synthase (n-C12:1) (EC 2.3.1.41), encoded by WP_010622538.1 or WP_010622542.1 or WP_010622984.1.
- 3-oxo-cis-dodec-5-enoyl-[acyl-carrier protein] + H+ + NADPH -> (R)-3-hydroxy-cis-dodec-5-enoyl-[acyl-carrier protein] + NADP+ in the cytosol. 3-oxoacyl-[acyl-carrier-protein] reductase (n-C12:1) (EC 1.1.1.100), encoded by WP_010621841.1 or WP_010622050.1 or WP_010622364.1 or WP_010622541.1 or WP_010622661.1.
- (R)-3-hydroxy-cis-dodec-5-enoyl-[acyl-carrier protein] -> H2O + Trans-3-cis-5-dodecenoyl-[acyl-carrier protein] in the cytosol. 3-hydroxyacyl-[acyl-carrier-protein] dehydratase (n-C12:1) (EC 4.2.1.61), encoded by WP_010622536.1.
- H+ + NADH + Trans-3-cis-5-dodecenoyl-[acyl-carrier protein] -> Cis-dodec-5-enoyl-[acyl-carrier protein] (n-C12:1) + NAD+ in the cytosol. Enoyl-[acyl-carrier-protein] reductase (NADH) (n-C12:1) (EC 1.3.1.9), encoded by WP_010622548.1.
- Cis-dodec-5-enoyl-[acyl-carrier protein] (n-C12:1) + H+ + Malonyl-[acyl-carrier protein] -> 3-oxo-cis-myristol-7-eoyl-[acyl-carrier protein] + Acyl carrier protein + CO2 in the cytosol. 3-oxoacyl-[acyl-carrier-protein] synthase (n-C14:1) (EC 2.3.1.41), encoded by WP_010622538.1 or WP_010622542.1 or WP_010622984.1.
- 3-oxo-cis-myristol-7-eoyl-[acyl-carrier protein] + H+ + NADPH -> (R)-3-hydroxy-cis-myristol-7-eoyl-[acyl-carrier protein] + NADP+ in the cytosol. 3-oxoacyl-[acyl-carrier-protein] reductase (n-C14:1) (EC 1.1.1.100), encoded by WP_010621841.1 or WP_010622050.1 or WP_010622364.1 or WP_010622541.1 or WP_010622661.1.
- (R)-3-hydroxy-cis-myristol-7-eoyl-[acyl-carrier protein] -> H2O + Trans-3-cis-7-myristoleoyl-[acyl-carrier protein] in the cytosol. 3-hydroxyacyl-[acyl-carrier-protein] dehydratase (n-C14:1) (EC 4.2.1.61), encoded by WP_010622536.1.
- H+ + NADH + Trans-3-cis-7-myristoleoyl-[acyl-carrier protein] -> NAD+ + Cis-tetradec-7-enoyl-[acyl-carrier protein] (n-C14:1) in the cytosol. Enoyl-[acyl-carrier-protein] reductase (NADH) (n-C14:1) (EC 1.3.1.9), encoded by WP_010622548.1.
- H+ + Malonyl-[acyl-carrier protein] + Cis-tetradec-7-enoyl-[acyl-carrier protein] (n-C14:1) -> 3-oxo-cis-palm-9-eoyl-[acyl-carrier protein] + Acyl carrier protein + CO2 in the cytosol. 3-oxoacyl-[acyl-carrier-protein] synthase (n-C16:1) (EC 2.3.1.41), encoded by WP_010622538.1 or WP_010622542.1 or WP_010622984.1.
- 3-oxo-cis-palm-9-eoyl-[acyl-carrier protein] + H+ + NADPH -> (R)-3-hydroxy-cis-palm-9-eoyl-[acyl-carrier protein] + NADP+ in the cytosol. 3-oxoacyl-[acyl-carrier-protein] reductase (n-C16:1) (EC 1.1.1.100), encoded by WP_010621841.1 or WP_010622050.1 or WP_010622364.1 or WP_010622541.1 or WP_010622661.1.
- (R)-3-hydroxy-cis-palm-9-eoyl-[acyl-carrier protein] -> H2O + Trans-3-cis-9-palmitoleoyl-[acyl-carrier protein] in the cytosol. 3-hydroxyacyl-[acyl-carrier-protein] dehydratase (n-C16:1) (EC 4.2.1.61), encoded by WP_010622536.1.
- H+ + NADH + Trans-3-cis-9-palmitoleoyl-[acyl-carrier protein] -> Cis-hexadec-9-enoyl-[acyl-carrier protein] (n-C16:1) + NAD+ in the cytosol. Enoyl-[acyl-carrier-protein] reductase (NADH) (n-C16:1) (EC 1.3.1.9), encoded by WP_010622548.1.
- H+ + Cis-hexadec-9-enoyl-[acyl-carrier protein] (n-C16:1) + Malonyl-[acyl-carrier protein] -> 3-oxo-cis-vacc-11-enoyl-[acyl-carrier protein] + Acyl carrier protein + CO2 in the cytosol. 3-oxoacyl-[acyl-carrier-protein] synthase (n-C18:1) (EC 2.3.1.179), encoded by WP_010622538.1 or WP_010622542.1 or WP_010622984.1.
- 3-oxo-cis-vacc-11-enoyl-[acyl-carrier protein] + H+ + NADPH -> (R)-3-hydroxy-cis-vacc-11-enoyl-[acyl-carrier protein] + NADP+ in the cytosol. 3-oxoacyl-[acyl-carrier-protein] reductase (n-C18:1) (EC 1.1.1.100), encoded by WP_010621841.1 or WP_010622050.1 or WP_010622364.1 or WP_010622541.1 or WP_010622661.1.
- (R)-3-hydroxy-cis-vacc-11-enoyl-[acyl-carrier protein] -> H2O + Trans-3-cis-11-vacceoyl-[acyl-carrier protein] in the cytosol. 3-hydroxyacyl-[acyl-carrier-protein] dehydratase (n-C18:1) (EC 4.2.1.61), encoded by WP_010622536.1.
- H+ + NADH + Trans-3-cis-11-vacceoyl-[acyl-carrier protein] -> NAD+ + Cis-octadec-11-enoyl-[acyl-carrier protein] (n-C18:1) in the cytosol. Enoyl-[acyl-carrier-protein] reductase (NADH) (n-C18:1) (EC 1.3.1.9), encoded by WP_010622548.1.
- H+ + NADPH + Trans-3-cis-11-vacceoyl-[acyl-carrier protein] -> NADP+ + Cis-octadec-11-enoyl-[acyl-carrier protein] (n-C18:1) in the cytosol. Enoyl-[acyl-carrier-protein] reductase (NADPH) (n-C18:1) (EC 1.3.1.10), encoded by WP_010622548.1.
- H+ + NADPH + Trans-3-cis-9-palmitoleoyl-[acyl-carrier protein] -> Cis-hexadec-9-enoyl-[acyl-carrier protein] (n-C16:1) + NADP+ in the cytosol. Enoyl-[acyl-carrier-protein] reductase (NADPH) (n-C16:1) (EC 1.3.1.10), encoded by WP_010622548.1.
- H+ + NADPH + Trans-3-cis-7-myristoleoyl-[acyl-carrier protein] -> NADP+ + Cis-tetradec-7-enoyl-[acyl-carrier protein] (n-C14:1) in the cytosol. Enoyl-[acyl-carrier-protein] reductase (NADPH) (n-C14:1) (EC 1.3.1.10), encoded by WP_010622548.1.
- H+ + NADPH + Trans-3-cis-5-dodecenoyl-[acyl-carrier protein] -> Cis-dodec-5-enoyl-[acyl-carrier protein] (n-C12:1) + NADP+ in the cytosol. Enoyl-[acyl-carrier-protein] reductase (NADPH) (n-C12:1) (EC 1.3.1.10), encoded by WP_010622548.1.
- H2O + Octanoyl-ACP (n-C8:0ACP) -> Acyl carrier protein + H+ + Octanoate (n-C8:0) in the cytosol. Fatty-acyl-ACP hydrolase (EC 3.1.2.21), no gene assigned.
- H+ + NADPH + Trans-Oct-2-enoyl-[acyl-carrier protein] -> NADP+ + Octanoyl-ACP (n-C8:0ACP) in the cytosol. Enoyl-[acyl-carrier-protein] reductase (NADPH) (n-C8:0) (EC 2.3.1.86), encoded by WP_010622548.1.
- H+ + NADPH + Trans-Hex-2-enoyl-[acyl-carrier protein] -> Hexanoyl-ACP (n-C6:0ACP) + NADP+ in the cytosol. Enoyl-[acyl-carrier-protein] reductase (NADPH) (n-C6:0) (EC 2.3.1.86), encoded by WP_010622548.1.
- But-2-enoyl-[acyl-carrier protein] + H+ + NADPH -> Butyryl-ACP (n-C4:0ACP) + NADP+ in the cytosol. Enoyl-[acyl-carrier-protein] reductase (NADPH) (n-C4:0) (EC 2.3.1.86), encoded by WP_010622548.1.
- 2 D-Alanine + ATP <-> ADP + D-Alanyl-D-alanine + H+ + Phosphate in the cytosol. D-alanine-D-alanine ligase (reversible) (EC 6.3.2.4), encoded by WP_010622820.1.
- D-Alanyl-D-alanine + ATP + UDP-N-acetylmuramoyl-L-alanyl-D-gamma-glutamyl-meso-2,6-diaminopimelate -> ADP + H+ + Phosphate + UDP-N-acetylmuramoyl-L-alanyl-D-glutamyl-meso-2,6-diaminopimeloyl-D-alanyl-D-alanine in the cytosol. UDP-N-acetylmuramoyl-L-alanyl-D-glutamyl-meso-2,6-diaminopimeloyl-D-alanyl-D-alanine synthetase (EC 6.3.2.10), encoded by WP_010623187.1.
- Undecaprenyl phosphate + UDP-N-acetylmuramoyl-L-alanyl-D-glutamyl-meso-2,6-diaminopimeloyl-D-alanyl-D-alanine -> Undecaprenyl-diphospho-N-acetylmuramoyl-L-alanyl-D-glutamyl-meso-2,6-diaminopimeloyl-D-alanyl-D-alanine + UMP in the cytosol. Phospho-N-acetylmuramoyl-pentapeptide-transferase (meso-2,6-diaminopimelate) (EC 2.7.8.13), encoded by WP_010622431.1.
- UDP-N-acetyl-D-glucosamine + Undecaprenyl-diphospho-N-acetylmuramoyl-L-alanyl-D-glutamyl-meso-2,6-diaminopimeloyl-D-alanyl-D-alanine -> H+ + Undecaprenyl-diphospho-N-acetylmuramoyl-(N-acetylglucosamine)-L-ala-D-glu-meso-2,6-diaminopimeloyl-D-ala-D-ala + UDP in the cytosol. UDP-N-acetylglucosamine-N-acetylmuramyl-(pentapeptide)pyrophosphoryl-undecaprenol N-acetylglucosamine transferase (EC 2.4.1.227), encoded by WP_010622429.1.
- H2O + Tetradecanoyl-CoA (n-C14:0CoA) -> CoA + H+ + Tetradecanoate (n-C14:0) in the cytosol. Fatty-acid-CoA thioesterase (tetradecanoate) (EC 3.1.2.2), encoded by WP_010621768.1.
- H2O + Palmitoyl-CoA (n-C16:0CoA) -> CoA + H+ + Hexadecanoate (n-C16:0) in the cytosol. Fatty-acid-CoA thioesterase (hexadecanoate) (EC 3.1.2.22), encoded by WP_010621768.1.
- ATP [cytosol] + CoA [cytosol] + H+ [periplasm] + Hexadecenoate (n-C16:1) [periplasm] -> AMP [cytosol] + H+ [cytosol] + Hexadecenoyl-CoA (n-C16:1CoA) [cytosol] + Diphosphate [cytosol]. Fatty-acid-CoA ligase (hexadecenoate transport via vectoral Co-A coupling), no gene assigned.
- H2O + Hexadecenoyl-CoA (n-C16:1CoA) -> CoA + H+ + Hexadecenoate (n-C16:1) in the cytosol. Fatty-acid-CoA thioesterase (hexadecenoate), encoded by WP_010621768.1.
- ATP [cytosol] + CoA [cytosol] + H+ [periplasm] + Octadecanoate (n-C18:0) [periplasm] -> AMP [cytosol] + H+ [cytosol] + Diphosphate [cytosol] + Stearoyl-CoA (n-C18:0CoA) [cytosol]. Fatty-acid-CoA ligase (octadecanoate transport via vectoral Co-A coupling), no gene assigned.
- Acetyl-CoA + D-Glucosamine 1-phosphate -> N-Acetyl-D-glucosamine 1-phosphate + CoA + H+ in the cytosol. Glucosamine-1-phosphate N-acetyltransferase (EC 2.3.1.157), encoded by WP_010623204.1.
- N-Acetyl-D-glucosamine 1-phosphate + H+ + UTP -> Diphosphate + UDP-N-acetyl-D-glucosamine in the cytosol. UDP-N-acetylglucosamine diphosphorylase (EC 2.7.7.23), encoded by WP_010623204.1.
- Phosphoenolpyruvate + UDP-N-acetyl-D-glucosamine -> Phosphate + UDP-N-acetyl-3-O-(1-carboxyvinyl)-D-glucosamine in the cytosol. UDP-N-acetylglucosamine 1-carboxyvinyltransferase (EC 2.5.1.7), encoded by WP_010622836.1 or WP_010623194.1.
- H+ + NADPH + UDP-N-acetyl-3-O-(1-carboxyvinyl)-D-glucosamine -> NADP+ + UDP-N-acetylmuramate in the cytosol. UDP-N-acetylenolpyruvoylglucosamine reductase (EC 1.3.1.98), encoded by WP_029508422.1.
- L-Alanine + ATP + UDP-N-acetylmuramate -> ADP + H+ + Phosphate + UDP-N-acetylmuramoyl-L-alanine in the cytosol. UDP-N-acetylmuramoyl-L-alanine synthetase (EC 6.3.2.8), encoded by WP_010622003.1.
- ATP + D-Glutamate + UDP-N-acetylmuramoyl-L-alanine -> ADP + H+ + Phosphate + UDP-N-acetylmuramoyl-L-alanyl-D-glutamate in the cytosol. UDP-N-acetylmuramoyl-L-alanyl-D-glutamate synthetase (EC 6.3.2.9), encoded by WP_010622430.1.
- Meso-2,6-Diaminoheptanedioate + ATP + UDP-N-acetylmuramoyl-L-alanyl-D-glutamate -> ADP + H+ + Phosphate + UDP-N-acetylmuramoyl-L-alanyl-D-gamma-glutamyl-meso-2,6-diaminopimelate in the cytosol. UDP-N-acetylmuramoyl-L-alanyl-D-glutamyl-meso-2,6-diaminopimelate synthetase (EC 6.3.2.13), encoded by WP_010620977.1 or WP_010622854.1.
- D-Glucose 1-phosphate + H+ + UTP -> Diphosphate + UDPglucose in the cytosol. UTP-glucose-1-phosphate uridylyltransferase (irreversible) (EC 2.7.7.9), encoded by WP_010622606.1.
- H2O + 2 NAD+ + UDPglucose -> 3 H+ + 2 NADH + UDP-D-glucuronate in the cytosol. UDPglucose 6-dehydrogenase (EC 1.1.1.22), no gene assigned.
- D-Fructose 6-phosphate + L-Glutamine -> D-Glucosamine 6-phosphate + L-Glutamate in the cytosol. Glutamine-fructose-6-phosphate transaminase (EC 2.6.1.16), encoded by WP_010622880.1.
- D-Glucosamine 1-phosphate <-> D-Glucosamine 6-phosphate in the cytosol. Phosphoglucosamine mutase (EC 5.4.2.10), encoded by WP_010622881.1.
- D-Glutamate <-> L-Glutamate in the cytosol. Glutamate racemase (EC 5.1.1.3), encoded by WP_010622767.1.
- H2O + Two linked disacharide pentapeptide and tripeptide murein units (uncrosslinked, middle of chain) -> D-Alanine + Two linked disacharide tetrapeptide and tripeptide murein units (uncrosslinked, middle of chain) in the extracellular space. Murein D,D-carboxypeptidase (murein5p3p) (periplasm) (EC 3.4.16.4), encoded by WP_010622610.1.
- H2O + 1D-myo-Inositol 1-phosphate -> Myo-Inositol + Phosphate in the cytosol. Myo-inositol 1-phosphatase (EC 3.1.3.25), encoded by WP_010622392.1.
- 2 Undecaprenyl-diphospho-N-acetylmuramoyl-(N-acetylglucosamine)-L-ala-D-glu-meso-2,6-diaminopimeloyl-D-ala-D-ala -> 2 H+ + Two linked disacharide pentapeptide murein units (uncrosslinked, middle of chain) + 2 Undecaprenyl diphosphate in the extracellular space. Murein polymerizing transglycosylase, encoded by WP_010621988.1.
- Two linked disacharide pentapeptide murein units (uncrosslinked, middle of chain) -> D-Alanine + Two disacharide linked murein units, pentapeptide crosslinked tetrapeptide (A2pm->D-ala) (middle of chain) in the extracellular space. Murein crosslinking transpeptidase 1A:(A2pm->D-ala) (periplasm), encoded by WP_010621988.1.
- H2O + Two disacharide linked murein units, pentapeptide crosslinked tetrapeptide (A2pm->D-ala) (middle of chain) -> D-Alanine + Two disacharide linked murein units, tetrapeptide corsslinked tetrapeptide (A2pm->D-ala) (middle of chain) in the extracellular space. Murein D,D-carboxypeptidase (murein5px4p) (periplasm) (EC 3.4.16.4), encoded by WP_010622610.1.
- Two linked disacharide pentapeptide murein units (uncrosslinked, middle of chain) -> D-Alanyl-D-alanine + Two disacharide linked murein units, pentapeptide corsslinked tripeptide (A2pm->A2pm) (middle of chain) in the extracellular space. Murein crosslinking transpeptidase 1B:(A2pm->A2pm) (periplasm), encoded by WP_010621988.1.
- H2O + Two linked disacharide pentapeptide murein units (uncrosslinked, middle of chain) -> D-Alanine + Two linked disacharide pentapeptide and tetrapeptide murein units (uncrosslinked, middle of chain) in the extracellular space. Murein D,D-carboxypeptidase (murein5p5p) (periplasm) (EC 3.4.16.4), encoded by WP_010622610.1.
- H2O + Two linked disacharide pentapeptide and tetrapeptide murein units (uncrosslinked, middle of chain) -> D-Alanine + Two linked disacharide tetrapeptide murein units (uncrosslinked, middle of chain) in the extracellular space. Murein D,D-carboxypeptidase (murein5p4p) (periplasm) (EC 3.4.16.4), encoded by WP_010622610.1.
- Two linked disacharide pentapeptide murein units (uncrosslinked, middle of chain) + Undecaprenyl-diphospho-N-acetylmuramoyl-(N-acetylglucosamine)-L-ala-D-glu-meso-2,6-diaminopimeloyl-D-ala-D-ala -> H+ + Three linked disacharide pentapeptide murein units (uncrosslinked, middle of chain) + Undecaprenyl diphosphate in the extracellular space. Murein polymerizing transglycosylase 2 (three linked units), encoded by WP_010621988.1.
- Three linked disacharide pentapeptide murein units (uncrosslinked, middle of chain) -> 2 D-Alanine + Three disacharide linked murein units (pentapeptide crosslinked tetrapeptide (A2pm->D-ala) tetrapeptide corsslinked tetrapeptide (A2pm->D-ala)) (middle of chain) in the extracellular space. Murein crosslinking transpeptidase 1A:(A2pm->D-ala) (periplasm), encoded by WP_010621988.1.
- H2O + Three disacharide linked murein units (pentapeptide crosslinked tetrapeptide (A2pm->D-ala) tetrapeptide corsslinked tetrapeptide (A2pm->D-ala)) (middle of chain) -> D-Alanine + Three disacharide linked murein units (tetrapeptide crosslinked tetrapeptide (A2pm->D-ala) & tetrapeptide corsslinked tetrapeptide (A2pm->D-ala)) (middle of chain) in the extracellular space. Murein D,D-carboxypeptidase (murein5px4px4p) (periplasm) (EC 3.4.16.4), encoded by WP_010622610.1.
- DTDP-4-dehydro-6-deoxy-L-mannose + H+ + NADPH -> DTDP-L-rhamnose + NADP+ in the cytosol. DTDP-4-dehydrorhamnose reductase (EC 1.1.1.133), encoded by WP_010622602.1.
- H2O + Undecaprenyl diphosphate -> H+ + Phosphate + Undecaprenyl phosphate in the cytosol. Undecaprenyl-diphosphatase, encoded by WP_010622113.1.